One subsystem of Model Exported from COBRA Toolbox (WalhoutLab/eFPA), a genome-scale metabolic model of an organism or community that the file does not name: 34 reactions and 58 genes.

reaction | equation | compartment | EC | gene rule | PMID
RM00842 | NADH + H+ + Dihydroxyacetone phosphate <=> NAD+ + Glycerol 3-phosphate | mitochondrion | 1.1.1.8 | gpdh-2 | -
RM02055 | H+ + Phosphatidylserine => CO2 + Phosphatidylethanolamine | mitochondrion | 4.1.1.65 | psd-1 | -
RC09035 | R total 2 coenzyme A + 1-Acyl-sn-glycero-3-phosphoserine <=> CoA + Phosphatidylserine | cytoplasm | 2.3.1.- | mboa-6 or mboa-3 or mboa-4 | -
RC07377 | L-Serine + Phosphatidylcholine <=> Phosphatidylserine + Choline | cytoplasm | 2.7.8.- | pssy-1 | -
RC01023 | Acetyl-CoA + Choline <=> CoA + Acetylcholine | cytoplasm | 2.3.1.6 | cha-1 | -
RC01026 | H2O + Acetylcholine => H+ + Acetate + Choline | cytoplasm | 3.1.1.7 | ace-1 or ace-2 or ace-4 | -
RC01021 | ATP + Choline => H+ + ADP + Choline phosphate | cytoplasm | 2.7.1.32 | cka-1 or cka-2 or ckb-1 or ckb-2 or ckb-3 or ckb-4 | -
RC01890 | H+ + CTP + Choline phosphate <=> Diphosphate + CDPcholine | cytoplasm | 2.7.7.15 | pcyt-1 | -
RC01321 | CDPcholine + diacylglycerol (phospholipids) <=> H+ + CMP + Phosphatidylcholine | cytoplasm | 2.7.8.2 | cept-2 | -
RC01310 | H2O + Phosphatidylcholine => H+ + Phosphatidic acid (phospholipids) + Choline | cytoplasm | 3.1.4.4 | pld-1 or F09G2.8 or T05C3.6 or Y51A2D.13 | -
RC02051 | H2O + Phosphatidylethanolamine <=> H+ + Ethanolamine + Phosphatidic acid (phospholipids) | cytoplasm | 3.1.4.4 | pld-1 or F09G2.8 or T05C3.6 or Y51A2D.13 | -
RC01468 | ATP + Ethanolamine => H+ + ADP + Ethanolamine phosphate | cytoplasm | 2.7.1.82 | ckc-1 or cka-1 or cka-2 or ckb-1 or ckb-2 or ckb-3 | -
RC02038 | H+ + CTP + Ethanolamine phosphate <=> Diphosphate + CDPethanolamine | cytoplasm | 2.7.7.14 | C39D10.3 or Y37E3.11 | -
RC02057 | CDPethanolamine + diacylglycerol (phospholipids) <=> H+ + CMP + Phosphatidylethanolamine | cytoplasm | 2.7.8.1 | F54D7.2 or cept-2 | -
RC02053 | H2O + Phosphatidylethanolamine => H+ + R total 2 position + 1-Acyl-sn-glycero-3-phosphoethanolamine;2-Acyl-sn-glycero-3-phosphoethanolamine | cytoplasm | 3.1.1.4 | ipla-1 or ipla-2 or ipla-3 or ipla-4 or ipla-5 or ipla-6 or ipla-7 or C07E3.9 or Y69A2AL.2 | -
RC03416 | H2O + 1-Acyl-sn-glycero-3-phosphoethanolamine;2-Acyl-sn-glycero-3-phosphoethanolamine => H+ + sn-Glycero-3-phosphoethanolamine + R total | cytoplasm | 3.1.1.5 | ZK370.4 or C27A7.5 or ath-1 | -
RC01470 | H2O + sn-Glycero-3-phosphoethanolamine => H+ + Ethanolamine + Glycerol 3-phosphate | cytoplasm | 3.1.4.46 | T12B3.3 or T22G5.1 or ZC155.4 | -
RC00842 | H+ + NADH + Dihydroxyacetone phosphate <=> NAD+ + Glycerol 3-phosphate | cytoplasm | 1.1.1.8 | gpdh-1 | -
RC01801 | Glycerol 3-phosphate + CDP diacylglycerol <=> H+ + CMP + phosphatidyl glycerol phosphate | cytoplasm | 2.7.8.5 | pgs-1 | -
RC02029 | H2O + phosphatidyl glycerol phosphate => Phosphate + phosphatidylglycerol | cytoplasm | 3.1.3.27 | ND | -
RC02030 | CDP diacylglycerol + phosphatidylglycerol <=> H+ + CMP + Cardiolipin | cytoplasm | 2.7.8.- | crls-1 | -
RC09036 | R total 2 coenzyme A + 1-Acyl-sn-glycero-3-phosphoglycerol <=> CoA + phosphatidylglycerol | cytoplasm | 2.3.1.- | acl-8 or acl-9 or bus-18 or acl-14 or acl-13 | -
RM08657 | Glycerol 3-phosphate [cytoplasm] + Ubiquinone [mitochondrion] => Ubiquinol [mitochondrion] + Dihydroxyacetone phosphate [cytoplasm] | several | 1.1.5.3 | T25G3.4 or Y50E8A.6 | -
RC01013 | R total Coenzyme A + Dihydroxyacetone phosphate => CoA + 1-Acyl-glycerone 3-phosphate | cytoplasm | 2.3.1.42 | acl-7 | -
RC04480 | R total 2 coenzyme A + 1-Acyl-sn-glycero-3-phosphoethanolamine;2-Acyl-sn-glycero-3-phosphoethanolamine <=> CoA + Phosphatidylethanolamine | cytoplasm | 2.3.1.23 | mboa-6 or mboa-3 or mboa-4 | -
RC02037 | S-Adenosyl-L-methionine + Ethanolamine phosphate => H+ + S-Adenosyl-L-homocysteine + N-Methylethanolamine phosphate | cytoplasm | 2.1.1.103 | pmt-1 | -
RCC0021 | 2 S-Adenosyl-L-methionine + N-Methylethanolamine phosphate => 2 H+ + 2 S-Adenosyl-L-homocysteine + Choline phosphate | cytoplasm | 2.1.1.103 | pmt-2 | -
RC00748 | H2O + Ethanolamine phosphate => Ammonium + Phosphate + Acetaldehyde | cytoplasm | 4.2.3.2 | T01B11.2 | -
RC01799 | H+ + CTP + Phosphatidic acid (phospholipids) <=> Diphosphate + CDP diacylglycerol | cytoplasm | 2.7.7.41 | cdgs-1 | -
RC01315 | H2O + Phosphatidylcholine => H+ + Lysophosphatidylcholine + R total 2 position | cytoplasm | 3.1.1.4 | ipla-1 or ipla-2 or ipla-3 or ipla-4 or ipla-5 or ipla-6 or ipla-7 or C07E3.9 or Y69A2AL.2 | -
RC01318 | Lysophosphatidylcholine + R total 2 coenzyme A <=> CoA + Phosphatidylcholine | cytoplasm | 2.3.1.23 | mboa-6 | -
RC02746 | H2O + Lysophosphatidylcholine => H+ + sn-Glycero-3-phosphocholine + R total | cytoplasm | 3.1.1.5 | ZK370.4 or C27A7.5 or M05B5.4 or ath-1 | -
RC01030 | H2O + sn-Glycero-3-phosphocholine => H+ + Glycerol 3-phosphate + Choline | cytoplasm | 3.1.4.46 | T12B3.3 or T22G5.1 or ZC155.4 | -
RC02055 | H+ + Phosphatidylserine => CO2 + Phosphatidylethanolamine | cytoplasm | 4.1.1.65 | psd-1 | -

Genes: gpdh-1, gpdh-2, acl-7, pld-1, F09G2.8, T05C3.6, Y51A2D.13, ipla-1, ipla-2, ipla-3, ipla-4, ipla-5, ipla-6, ipla-7, C07E3.9, Y69A2AL.2, mboa-6, ZK370.4, C27A7.5, M05B5.4, ath-1, T12B3.3, T22G5.1, ZC155.4, cha-1, ace-1, ace-2, ace-4, cka-1, cka-2, ckb-1, ckb-2, ckb-3, ckb-4, pcyt-1, F54D7.2, cept-2, psd-1, pssy-1, mboa-3, mboa-4, C39D10.3, Y37E3.11, ckc-1, cdgs-1, pgs-1, crls-1, acl-8, acl-9, bus-18, acl-14, acl-13, pmt-1, pmt-2, ND, T25G3.4, Y50E8A.6, T01B11.2

Subsystem: Glycerophospholipid metabolism